Cardiolipin Biosynthesis CL(15:0/i-15:0/i-21:0/i-21:0) (SMP0223097)

Organism: Homo sapiens
Category: Metabolite Pathway / Metabolic

Reactions among these elements
1. Dihydroxyacetone phosphate + NADH => Glycerol 3-phosphate + NAD; enzyme: Glycerol-3-phosphate dehydrogenase [NAD(+)], cytoplasmic (GPD1)
2. CDP-DG(15:0/15:0) + Glycerol 3-phosphate => PGP(15:0/15:0) + Cytidine monophosphate; enzyme: CDP-diacylglycerol--glycerol-3-phosphate 3-phosphatidyltransferase, mitochondrial

Proteins
Glycerol-3-phosphate dehydrogenase [NAD(+)], cytoplasmic (GPD1, P21695); 1-Acyl-sn-glycerol-3-phosphate acyltransferase epsilon (AGPAT5, Q9NUQ2); Phosphatidate cytidylyltransferase 2 (CDS2, O95674); CDP-diacylglycerol--glycerol-3-phosphate 3-phosphatidyltransferase, mitochondrial (PGS1, Q32NB8); Phosphatidylglycerophosphatase and protein-tyrosine phosphatase 1 (PTPMT1, Q8WUK0); Cardiolipin synthase (CRLS1, Q9UJA2); Glycerol-3-phosphate acyltransferase

Genes in the diagram
GPAM

Metabolites
CDP-DG(15:0/15:0); Coenzyme A; Cytidine monophosphate; Cytidine triphosphate; Dihydroxyacetone phosphate; Glycerol 3-phosphate; Hydrogen Ion; LysoPA(15:0/0:0); NAD; NADH; Oleoyl-CoA; PA(15:0/15:0); PG(16:0/16:0); PGP(15:0/15:0); Phosphate; Pyrophosphate; Tetradecanoyl-CoA ; Water

Description
Cardiolipin (CL) is an important component of the inner mitochondrial membrane where it constitutes about 20% of the total lipid composition. It is essential for the optimal function of numerous enzymes that are involved in mitochondrial energy metabolism (Wikipedia). Cardiolipin biosynthesis occurs mainly in the mitochondria, but there also exists an alternative synthesis route for CDP-diacylglycerol that takes place in the endoplasmic reticulum. This second route may supplement this pathway. All membrane-localized enzymes are coloured dark green in the image. First, dihydroxyacetone phosphate (or glycerone phosphate) from glycolysis is used by the cytosolic enzyme glycerol-3-phosphate dehydrogenase [NAD(+)] to synthesize sn-glycerol 3-phosphate. Second, the mitochondrial outer membrane enzyme glycerol-3-phosphate acyltransferase esterifies an acyl-group to the sn-1 position of sn-glycerol 3-phosphate to form 1-acyl-sn-glycerol 3-phosphate (lysophosphatidic acid or LPA). Third, the enzyme 1-acyl-sn-glycerol-3-phosphate acyltransferase converts LPA into phosphatidic acid (PA or 1,2-diacyl-sn-glycerol 3-phosphate) by esterifying an acyl-group to the sn-2 position of the glycerol backbone. PA is then transferred to the inner mitochondrial membrane to continue cardiolipin synthesis. Fourth, magnesium-dependent phosphatidate cytidylyltransferase catalyzes the conversion of PA into CDP-diacylglycerol. Fifth, CDP-diacylglycerol--glycerol-3-phosphate 3-phosphatidyltransferase synthesizes phosphatidylglycerophosphate (PGP). Sixth, phosphatidylglycerophosphatase and protein-tyrosine phosphatase dephosphorylates PGP to form phosphatidylglycerol (PG). Last, cardiolipin synthase catalyzes the synthesis of cardiolipin by transferring a phosphatidyl group from a second CDP-diacylglycerol to PG. It requires a divalent metal cation cofactor.

References
PMID 16678169, PMID 21173190, PMID 22409430, PMID 16460752, PMID 24549054, PMID 7772607, PMID 14702039, PMID 17974005